One subsystem of blankName (kaist-sbml/BtaSBML2964), a genome-scale metabolic model of Homo sapiens: 19 reactions and 32 genes.

1. MAR07197
   [protein] + serine → [protein]-L-serine + H2O  (cytosol)

2. MAR07436, EC 2.4.1.41
   [protein]-L-serine + UDP-N-acetyl-D-galactosamine → H+ + Tn-antigen + UDP  (Golgi apparatus)
   Genes: GALNT16 or GALNTL5 or GALNT7 or GALNT18 or GALNT3 or GALNT12 or GALNT8 or GALNT15 or GALNT5 or GALNT6 or GALNT1 or GALNT2 or GALNT14 or GALNT10 or GALNTL6 or GALNT9 or GALNT17 or GALNT4 or GALNT13

3. MAR07174, EC 2.4.1.147
   Tn-antigen + UDP-N-acetylglucosamine → core 3 + H+ + UDP  (Golgi apparatus)
   Genes: B3GNT6

4. MAR07175, EC 2.4.1.148
   core 3 + UDP-N-acetylglucosamine → core 4 + H+ + UDP  (Golgi apparatus)
   Genes: GCNT3 or B3GNT6

5. MAR07180, EC 2.4.1.102
   Tn-antigen + UDP-N-acetylglucosamine → G00031 + H+ + UDP  (Golgi apparatus)
   Genes: GCNT3 or GCNT4 or GCNT1

6. MAR07181, EC 2.4.1.-
   G00031 + UDP-galactose → G00032 + H+ + UDP  (Golgi apparatus)
   Genes: B4GALT5

7. MAR07183, EC 2.4.99.3
   CMP-N-acetylneuraminate + Tn-antigen → CMP + H+ + sialyl-Tn antigen  (Golgi apparatus)
   Genes: ST6GALNAC1

8. MAR07438, EC 2.4.1.122
   Tn-antigen + UDP-galactose → H+ + T-antigen + UDP  (Golgi apparatus)
   Genes: C1GALT1 or C1GALT1C1

9. MAR07171, EC 2.4.99.4
   CMP-N-acetylneuraminate + T-antigen → CMP + H+ + sialyl-T antigen  (Golgi apparatus)
   Genes: ST3GAL1 or ST3GAL4 or ST3GAL2

10. MAR07172, EC 2.4.99.3
   CMP-N-acetylneuraminate + sialyl-T antigen → CMP + disialyl-T antigen + H+  (Golgi apparatus)
   Genes: ST6GALNAC1 or ST6GALNAC2

11. MAR07440, EC 2.4.1.102
   T-antigen + UDP-N-acetylglucosamine → core 2 + H+ + UDP  (Golgi apparatus)
   Genes: GCNT3 or GCNT4 or GCNT1

12. MAR08255, EC 2.4.1.-
   core 2 + UDP-N-acetylglucosamine → glcnac-alpha-1,4-core 2 + H+ + UDP  (Golgi apparatus)
   Genes: A4GNT

13. MAR08254, EC 2.4.1.-
   T-antigen + UDP-N-acetylglucosamine → glcnac-alpha-1,4-core 1 + H+ + UDP  (Golgi apparatus)
   Genes: A4GNT

14. MAR08256
   Tn-antigen + UDP-N-acetyl-D-galactosamine → core 5 + H+ + UDP  (Golgi apparatus)

15. MAR08257
   Tn-antigen + UDP-N-acetylglucosamine → core 6 + H+ + UDP  (Golgi apparatus)
   Genes: GCNT1

16. MAR08258
   core 6 + UDP-galactose → F1alpha + H+ + UDP  (Golgi apparatus)

17. MAR08260
   Tn-antigen + UDP-N-acetyl-D-galactosamine → core 7 + H+ + UDP  (Golgi apparatus)

18. MAR08261
   Tn-antigen + UDP-galactose → core 8 + H+ + UDP  (Golgi apparatus)

19. Galnac Transferase, Golgi Apparatus, EC 2.4.1.41
   UDP-N-acetyl-D-galactosamine + Protein-Linked Serine Or Threonine Residue (O-Glycosylation Site) → H+ + Tn-antigen + UDP  (Golgi apparatus)
   Genes: GALNT7 or GALNT3 or GALNT12 or GALNT8 or GALNT15 or GALNT5 or GALNT6 or GALNT1 or GALNT2 or GALNT14 or GALNT10 or GALNT9 or GALNT4
   Evidence: PMID 10767557, 12417297, 12507512, 12634319, 15147861, 9765313

Subsystem: O-glycan metabolism